One subsystem of Model Exported from COBRA Toolbox (emilpaulitz/PCM), a genome-scale metabolic model of an organism or community that the file does not name: 12 reactions and 8 genes.

- 5-Methyltetrahydropteroyltri-L-glutamate + Selenohomocysteine => Tetrahydropteroyltri-L-glutamate + L-Selenomethionine in the chloroplast. 5-methyltetrahydropteroyltri-L-glutamate:L-selenohomocysteine Se-methyltransferase, encoded by ATws_4_5G28360.
- 3 NADPH + 5 H+, proton + Selenite => 3 H2O, water + 3 NADP+ + Hydrogen selenide in the chloroplast. hydrogen selenide:NADP+ oxidoreductase (EC 1.8.1.9), encoded by ATws_4_2G40230.
- 3 H2O, water + 6 Oxidized ferredoxin + Hydrogen selenide => 8 H+, proton + 6 Reduced ferredoxin + Selenite in the chloroplast. Hydrogen-sulfide:ferredoxin oxidoreductase (EC 1.8.7.1), encoded by ATws_4_5G13410.
- NADH + H+, proton + L-Selenocysteine => L-Alanine + Hydrogen selenide + NAD+ in the chloroplast. L-selenocysteine selenide-lyase (L-alanine-forming) (EC 4.4.1.16), encoded by ATws_4_1G17420.
- L-Alanine + Hydrogen selenide + NAD+ => NADH + H+, proton + L-Selenocysteine in the chloroplast. L-selenocysteine selenide-lyase (L-alanine-forming) (reversible) (EC 4.4.1.16), encoded by ATws_4_1G17420.
- 8 H+, proton + 6 Reduced ferredoxin + Selenite => 3 H2O, water + 6 Oxidized ferredoxin + Hydrogen selenide in the chloroplast. Hydrogen-sulfide:ferredoxin oxidoreductase (reversible) (EC 1.8.7.1), encoded by ATws_4_5G13410.
- 2 H2O, water + 2 NADP+ + Methaneselenol => 2 NADPH + 2 H+, proton + Methylselenic acid in the chloroplast. methaneselenol:NADP+ oxidoreductase (reversible), encoded by ATws_4_2G40230.
- Adenosine 5-triphosphate + H+, proton + Selenate => Diphosphate, Pyrophosphate + Adenylyl selenate in the chloroplast. ATP:selenate adenylyltransferase, encoded by ATws_4_3G31900. Imported from aragem model, gpr from Uniprot
- Adenosine 5-triphosphate + H+, proton + Selenate => Diphosphate, Pyrophosphate + Adenylyl selenate in the chloroplast. ATP:selenate adenylyltransferase, encoded by ATws_4_4G20310. Imported from aragem model, gpr from Uniprot
- Adenosine 5-triphosphate + H+, proton + Selenate => Diphosphate, Pyrophosphate + Adenylyl selenate in the chloroplast. ATP:selenate adenylyltransferase, encoded by ATws_4_5G42660. Imported from aragem model, gpr from Uniprot
- 2 NADPH + 2 H+, proton + Methylselenic acid => 2 H2O, water + 2 NADP+ + Methaneselenol in the chloroplast. methaneselenol:NADP+ oxidoreductase, encoded by ATws_4_2G40230.
- O-Acetyl-L-serine + Hydrogen selenide => Acetate + H+, proton + L-Selenocysteine in the chloroplast. O3-Acetyl-L-serine acetate-lyase (adding hydrogen sulfide) (EC 2.5.1.47), encoded by ATws_4_2G42310.

Subsystem: Selenocompound metabolism